Pathway: Glycerophospholipid metabolism - Streptococcus agalactiae 2603 (serotype V)
KEGG pathway sag00564
Organism: Streptococcus agalactiae 2603 (serotype V) (Prokaryotes > Bacteria > Bacilli > Streptococcus)
Derived from the reference map by orthology, which does not show that the pathway is active here.
Class: Metabolism > Lipid metabolism

Reactions:
- Phosphatidate => CDP-diacylglycerol. CTP + Phosphatidate <=> Diphosphate + CDP-diacylglycerol (R01799, EC 2.7.7.41). Catalysed by phosphatidate cytidylyltransferase: cdsA (SAG1915).
- 1,2-Diacyl-sn-glycerol => Phosphatidate. ATP + 1,2-Diacyl-sn-glycerol <=> ADP + Phosphatidate (R02240, EC 2.7.1.107). Catalysed by diacylglycerol kinase (ATP): SAG0851.
- sn-Glycerol 3-phosphate <=> Glycerone phosphate. sn-Glycerol 3-phosphate + NAD+ <=> Glycerone phosphate + NADH + H+ (R00842, EC 1.1.1.94). Catalysed by glycerol-3-phosphate dehydrogenase (NAD(P)+): gpsA (SAG0407).
- 1-Acyl-sn-glycerol 3-phosphate => Phosphatidate. Phosphatidate + CoA <=> 1-Acyl-sn-glycerol 3-phosphate + Acyl-CoA (R02241, EC 2.3.1.51). Catalysed by 1-acyl-sn-glycerol-3-phosphate acyltransferase: SAG0780.
- sn-Glycerol 3-phosphate <=> Glycerone phosphate. sn-Glycerol 3-phosphate + NADP+ <=> Glycerone phosphate + NADPH + H+ (R00844, EC 1.1.1.94). Catalysed by glycerol-3-phosphate dehydrogenase (NAD(P)+): gpsA.
- sn-Glycerol 3-phosphate <=> Glycerone phosphate. sn-Glycerol 3-phosphate + Oxygen <=> Glycerone phosphate + Hydrogen peroxide (R00846, EC 1.1.3.21). Catalysed by alpha-glycerophosphate oxidase: SAG0274.
- sn-Glycerol 3-phosphate => 1-Acyl-sn-glycerol 3-phosphate. Acyl phosphate + sn-Glycerol 3-phosphate <=> 1-Acyl-sn-glycerol 3-phosphate + Orthophosphate (R12241, EC 2.3.1.275). Catalysed by acyl phosphate:glycerol-3-phosphate acyltransferase: SAG1155.
- CDP-diacylglycerol => Phosphatidylglycerophosphate. CDP-diacylglycerol + sn-Glycerol 3-phosphate <=> CMP + Phosphatidylglycerophosphate (R01801, EC 2.7.8.5). Catalysed by CDP-diacylglycerol---glycerol-3-phosphate 3-phosphatidyltransferase: pgsA (SAG2152).
- Phosphatidylglycerophosphate => Phosphatidylglycerol. Phosphatidylglycerophosphate + H2O <=> Phosphatidylglycerol + Orthophosphate (R02029, EC 3.1.3.27). Catalysed by phosphatidylglycerophosphatase B: SAG1718.
- Phosphatidylglycerol => Cardiolipin. 2 Phosphatidylglycerol <=> Cardiolipin + Glycerol (R07390, EC 2.7.8.-). Catalysed by cardiolipin synthase A/B: cls (SAG1054).
